Model_iJB785 (Doeme/ISB18): genome-scale metabolic model of Synechococcus elongatus PCC 7942 = FACHB-805
File Model_iJB785.mat in the GitHub repository Doeme/ISB18.

The model has 850 reactions, 768 metabolites and 785 genes. Metabolites by compartment: cytosol 641, periplasm 56, extracellular space 47, carboxysome 8, thylakoid membrane 8, thylakoid lumen 6, cytosolic membrane 2.

Subsystems (reactions, genes):
- Murein Biosynthesis/Recycling: 59, 39
- Purine and Pyrimidine Biosynthesis: 51, 37
- Photosynthesis/respiration: 49, 138
- Extracellular exchange: 44, 0
- Fatty acid biosynthesis: 39, 13
- Transport: Inner Membrane: 39, 89
- Porphyrin and chlorophyll metabolism: 31, 29
- Transport: Outer Membrane: 30, 2
- Amino acid metabolism: Proline and Arginine metabolism: 27, 26
- Cofactor biosynthesis: Vitamin B12: 22, 28
- Phosphoglycerolipid metabolism: 22, 8
- Amino acid metabolism: Valine, Leucine and Isoleucine biosynthesis: 21, 11
- Amino acid metabolism: Cysteine and Methionine metabolism: 21, 27
- Nucleotide sugar metabolism: 20, 20
- Amino acid metabolism: Phenylalanine, Tyrosine, Tryptophan biosynthesis: 20, 19
- tRNA Charging: 20, 25
- Lipopolysaccharide/O-antigen Biosynthesis: 19, 27
- Cofactor biosynthesis: Folate biosynthesis: 18, 15
- Calvin cycle/Pentose phosphate pathway: 18, 25
- Carotenoid biosynthesis: 16, 10
- Cofactor biosynthesis: Biotin biosynthesis: 16, 17
- Terpenoid Biosynthesis: 15, 12
- Glycolysis/Gluconeogenesis: 15, 19
- Intracellular demand: 15, 0
- Galactoglycerolipid metabolism: 14, 4
- Pyruvate metabolism/TCA Reactions: 14, 17
- Cofactor biosynthesis: Nicotinate and Nicotinamide metabolism: 12, 10
- Cofactor biosynthesis: Thiamine (B1): 11, 10
- Biomass and maintenance functions: 11, 7
- Cofactor biosynthesis: Riboflavin biosynthesis: 11, 9
- Amino acid metabolism: Glycine, Serine and Threonine metabolism: 10, 13
- Glycogen and sucrose metabolism: 10, 13
- Cofactor biosynthesis: Pantothenate and CoA biosynthesis: 10, 8
- Histidine Metabolism: 10, 9
- Photorespiration/Glyoxylate Degredation: 10, 11
- Cofactor biosynthesis: Lipoate biosynthesis: 10, 10
- Phylloquinone biosynthesis: 9, 11
- Cofactor biosynthesis: Vitamin B6: 7, 7
- Transport: carboxyzome: 7, 0
- tRNA modification: queuosine: 7, 7
- Amino acid metabolism: Lysine biosynthesis: 6, 9
- Amino acid metabolism: Alanine, Aspartate and Glutamate metabolism: 6, 8
- Metabolism of other amino acids: Glutathione metabolism: 6, 8
- Plastoquinol biosynthesis: 4, 6
- Nitrogen metabolism: 4, 3
- Inorganic Ion Transport and Metabolism: 3, 2
- Sulfolipid biosynthesis: 3, 2
- Transport: Thylakoid Membrane: 3, 0
- Cofactor Regeneration: 3, 3
- Inositol phosphate metabolism: 1, 1
- Amino acid metabolism: Asparagine metabolism: 1, 1

Biomass reaction Biomass objective function: 0.5099 Protein component of biomass + 0.0793 Cell wall component of biomass + 0.0221 Pigment component of biomass + 30 H2O + 0.00119 Biomass metabolite: cofactors and ions + 0.1133 RNA component of biomass + 0.0073 DNA component of biomass + 0.0975 Biomass metabolite: glycogen and carbohydrates + 0.1587 Lipid component of biomass + 30 ATP => 30 Orthophosphate + 30 ADP + 30 H+

Biomass reaction Biomass: cofactor pool: 0.016 CoA [cytosol] + 0.0001 Sodium [cytosol] + 0.022 Pyridoxal phosphate [cytosol] + 0.6518 Fe2+ [cytosol] + 0.0169 Phylloquinone [cytosol] + 0.0214 Tetrahydrofolate [cytosol] + 0.0214 5,10-Methylenetetrahydrofolate [cytosol] + 0.0344 Putrescine [cytosol] + 0.0736 Spermidine [cytosol] + 0.0043 NADH [cytosol] + 0.015 Plastoquinone-9 [thylakoid membrane] + 0.0043 Cobamide coenzyme [cytosol] + 0.0214 FAD [cytosol] + 0.0013 Potassium [cytosol] + 0.6518 Fe3+ [cytosol] + 0.1708 NAD+ [cytosol] + 0.032 NADPH [cytosol] + 0.0213 Heme O [cytosol] + 0.0107 NADP+ [cytosol] + 0.0213 5-Methyltetrahydrofolate [cytosol] + 0.0096 di-trans,poly-cis-Undecaprenyl diphosphate [cytosol] + 0.0213 Thiamin diphosphate [cytosol] + 1.5013 1-O-(L-erythro-biopterin-2-yl)-a-glucose [cytosol] + 0.0213 siroheme [cytosol] + 0.022 Biotinyl 5 AMP [cytosol] + 0.022 Lipoate (protein bound) [cytosol] => Biomass metabolite: cofactors and ions [cytosol]